AGORA2 Streptococcus sanguinis SK1087: Urea cycle
Organism: Streptococcus sanguinis SK1087
8 reactions and 7 genes.

1. N-acetylglutamate synthase (ACGS), EC 2.3.1.1
   Acetyl-CoA + L-glutamate -> N-acetyl-L-glutamate(2-) + CoA + H+  (cytosol)
   Genes: 888824.3.1043_19_1.peg or 888824.3.1043_19_1.peg

2. Acetylornithine deacetylase, reversible (ACODAr), EC 3.5.1.14, 3.5.1.16
   N(2)-acetyl-L-ornithine + H2O <-> Acetate + Ornithine  (cytosol)
   Genes: 888824.3.1041_8.peg

3. Glycine Amidinotransferase, Cytosolic (GLYAMDTRc), EC 2.1.4.1
   L-arginine + Glycine <-> guanidinoacetic acid + Ornithine  (cytosol)
   Genes: HMPREF9397_RS03925

4. ornithine carbamoyltransferase (OCBT), EC 2.1.3.3
   Carbamoyl phosphate + Ornithine <-> L-citrulline + H+ + phosphate  (cytosol)
   Genes: 888824.3.1061_21.peg

5. Ornithine Decarboxylase (ORNDC), EC 4.1.1.17
   H+ + Ornithine -> CO2 + Putrescine  (cytosol)
   Genes: HMPREF9397_RS10840 or WP_002918460.1

6. Spermidine Synthase (SPMS), EC 2.5.1.16
   S-Adenosylmethioninamine + Putrescine -> 5-Methylthioadenosine + H+ + Spermidine  (cytosol)

7. N-acetyl-g-glutamyl-phosphate reductase (AGPR), EC 1.2.1.38
   2-acetamido-5-oxopentanoate + NADP+ + phosphate <-> N-acetyl-L-gamma-glutamyl phosphate(3-) + H+ + NADPH  (cytosol)
   Genes: 888824.3.1042_5.peg

8. L-Glutamate 5-Semialdehyde Dehydratase (Spontaneous) (G5SADs)
   L-Glutamate 5-semialdehyde -> 1-Pyrroline-5-carboxylate + H2O + H+  (cytosol)